Cardiolipin Biosynthesis CL(10:0/21:0/i-21:0/22:0) (SMP0179085)

Organism: Homo sapiens
Category: Metabolic

Summary:
Cardiolipin (CL) is an important component of the inner mitochondrial membrane where it constitutes about 20% of the total lipid composition. It is essential for the optimal function of numerous enzymes that are involved in mitochondrial energy metabolism (Wikipedia). Cardiolipin biosynthesis occurs mainly in the mitochondria, but there also exists an alternative synthesis route for CDP-diacylglycerol that takes place in the endoplasmic reticulum. This second route may supplement this pathway. All membrane-localized enzymes are coloured dark green in the image. First, dihydroxyacetone phosphate (or glycerone phosphate) from glycolysis is used by the cytosolic enzyme glycerol-3-phosphate dehydrogenase [NAD(+)] to synthesize sn-glycerol 3-phosphate. Second, the mitochondrial outer membrane enzyme glycerol-3-phosphate acyltransferase esterifies an acyl-group to the sn-1 position of sn-glycerol 3-phosphate to form 1-acyl-sn-glycerol 3-phosphate (lysophosphatidic acid or LPA). Third, the enzyme 1-acyl-sn-glycerol-3-phosphate acyltransferase converts LPA into phosphatidic acid (PA or 1,2-diacyl-sn-glycerol 3-phosphate) by esterifying an acyl-group to the sn-2 position of the glycerol backbone. PA is then transferred to the inner mitochondrial membrane to continue cardiolipin synthesis. Fourth, magnesium-dependent phosphatidate cytidylyltransferase catalyzes the conversion of PA into CDP-diacylglycerol. Fifth, CDP-diacylglycerol--glycerol-3-phosphate 3-phosphatidyltransferase synthesizes phosphatidylglycerophosphate (PGP). Sixth, phosphatidylglycerophosphatase and protein-tyrosine phosphatase dephosphorylates PGP to form phosphatidylglycerol (PG). Last, cardiolipin synthase catalyzes the synthesis of cardiolipin by transferring a phosphatidyl group from a second CDP-diacylglycerol to PG. It requires a divalent metal cation cofactor.

References:
PMID 16678169, PMID 21173190, PMID 22409430, PMID 18238778, PMID 16460752, PMID 24549054, PMID 7772607, PMID 14702039, PMID 17974005